Lactobacillus fermentum 3872 (Tjmoutinho/Lactobacillus): Thiamine metabolism
Organism: Limosilactobacillus fermentum 3872
8 reactions and 11 genes.
The model file names no subsystems; reactions are grouped by the subsystem or pathway that their identifiers have in BiGG, VMH, KEGG or MetaCyc, so a group may be only a fragment of its pathway.

1. ATP:thiamine diphosphotransferase, EC 2.7.6.2
   ATP + Thiamin ⇌ AMP + TPP + H+  (cytosol)
   Genes: 1381124_._3_._peg_._1454

2. ATP:thiamin-phosphate phosphotransferase, EC 2.7.4.16
   ATP + H+ + Thiamine phosphate ⇌ ADP + TPP  (cytosol)
   Genes: 1381124_._3_._peg_._1048

3. Thiamin hydrolase, EC 3.5.99.2
   H2O + Thiamin → H+ + Toxopyrimidine + 4-Methyl-5--2-hydroxyethyl-thiazole  (cytosol)
   Genes: 1381124_._3_._peg_._1713 or 1381124_._3_._peg_._753 or 1381124_._3_._peg_._754

4. ATP:4-amino-5-hydroxymethyl-2-methylpyrimidine 5-phosphotransferase, EC 2.7.1.49
   ATP + Toxopyrimidine ⇌ ADP + H+ + 4-Amino-5-phosphomethyl-2-methylpyrimidine  (cytosol)
   Genes: 1381124_._3_._peg_._2383 or 1381124_._3_._peg_._2385

5. ATP:4-amino-2-methyl-5-phosphomethylpyrimidine phosphotransferase, EC 2.7.4.7
   ATP + H+ + 4-Amino-5-phosphomethyl-2-methylpyrimidine ⇌ ADP + 4-Amino-2-methyl-5-diphosphomethylpyrimidine  (cytosol)
   Genes: 1381124_._3_._peg_._2383 or 1381124_._3_._peg_._2385

6. 2-methyl-4-amino-5-hydroxymethylpyrimidine-diphosphate:4-methyl-5-(2-phosphoethyl)-thiazole 2-methyl-4-aminopyridine-5-methenyltransferase, EC 2.5.1.3
   4-Methyl-5--2-phosphoethyl-thiazole + 4-Amino-2-methyl-5-diphosphomethylpyrimidine ⇌ PPi + Thiamine phosphate  (cytosol)
   Genes: 1381124_._3_._peg_._2384

7. ATP:4-methyl-5-(2-hydroxyethyl)-thiazole 2-phosphotransferase, EC 2.7.1.50
   ATP + 4-Methyl-5--2-hydroxyethyl-thiazole ⇌ ADP + H+ + 4-Methyl-5--2-phosphoethyl-thiazole  (cytosol)
   Genes: 1381124_._3_._peg_._2386

8. 1-Deoxy-D-xylulose-5-phosphate pyruvate-lyase (carboxylating), EC 2.2.1.7
   Pyruvate + H+ + Glyceraldehyde3-phosphate → CO2 + 1-deoxy-D-xylulose5-phosphate  (cytosol)
   Genes: 1381124_._3_._peg_._381 or 1381124_._3_._peg_._915

Genes: 1381124_._3_._peg_._2384, 1381124_._3_._peg_._2383, 1381124_._3_._peg_._2385, 1381124_._3_._peg_._1454, 1381124_._3_._peg_._1713, 1381124_._3_._peg_._753, 1381124_._3_._peg_._754, 1381124_._3_._peg_._381, 1381124_._3_._peg_._915, 1381124_._3_._peg_._2386, 1381124_._3_._peg_._1048